One subsystem of AGORA2 Escherichia coli 93 0055, a genome-scale metabolic model of Escherichia coli 93 0055, version 2.01: 8 reactions and 9 genes.

reaction | equation | compartment | EC | gene rule | PMID
CMP-N-acetylneuraminate:alpha-N-acetylneuraminyl-2,3-beta-D-galactoside alpha-2,8-N-acetylneuraminyltransferase | CMP-N-acetyl-beta-neuraminate(2-) + alpha-N-acetylneuraminosyl-(2->3)-beta-D-galactosyl-(1->4)-beta-D-glucosylceramide(1-) <-> CMP + GD3 + H+ | cytosol | - | WP_000347215.1 or BE32_RS22960 | -
CMP-N-acetylneuraminate:alpha-N-acetylneuraminyl-2,3-beta-D-galactoside alpha-2,8-N-acetylneuraminyltransferase | alpha-N-Acetylneuraminyl-2,3-beta-D-galactosyl-R + CMP-N-acetyl-beta-neuraminate(2-) <-> alpha-N-Acetylneuraminyl-2,8-alpha-N-acetylneuraminyl-2,3-beta-D- galactosyl-R + CMP + H+ | cytosol | - | WP_000347215.1 or BE32_RS22960 | -
Acylneuraminyl hydrolase | N-acetylneuraminate + GT1b <-> GQ1 + H2O | cytosol | - | WP_000871478.1 | -
Acylneuraminyl hydrolase | N-acetylneuraminate + D-galactosyl-N-acylsphingosine + H+ <-> N-Acetylneuraminyl-Galactosylceramide + H2O | cytosol | - | WP_000871478.1 | -
beta-L-galactose-1-phosphate phosphohydrolase | D-galactopyranose 1-phosphate + H2O <-> L-Galactose + phosphate | cytosol | - | WP_001302045.1 | -
Dolichyl-beta-D-mannosyl-phosphate dolichylphosphohydrolase | Dolichyl phosphate D-mannose, human liver homolog + 10 H2O <-> dolichyl phosphate(2-) + 10 H+ + 10 D-Mannose | cytosol | - | WP_001302384.1 | -
D-Galactosyl-N-acetyl-D-galactosaminyl-(N-acetylneuraminyl)-D- galactosyl-D-glucosylceramide galactohydrolase | ganglioside GM1 + H2O <-> N-Acetyl-D-galactosaminyl-1,4-beta-N-acetylneuraminyl-2,3-alpha-D- galactosyl-1,4-beta-D-glucosylceramide + D-Galactose | cytosol | - | BE32_RS23350 or WP_000177948.1 | -
UDP-alpha-D-galactose:D-galactosyl-(1->4)-beta-D-glucosyl-R 3-beta-galactosyltransferase | D-Galactosyl-1,4-beta-D-glucosyl-R + UDP-D-galactose(2-) <-> D-Galactosyl-1,3-beta-D-galactosyl-1,4-beta-D-glucosyl-R + H+ + UDP | cytosol | - | BE32_RS24365 or WP_000139661.1 | -

Genes: WP_000347215.1, BE32_RS22960, WP_000871478.1, WP_001302045.1, WP_001302384.1, BE32_RS23350, WP_000177948.1, BE32_RS24365, WP_000139661.1

Subsystem: N-glycan degradation